Cardiolipin Biosynthesis CL(i-13:0/i-20:0/a-17:0/i-17:0) (SMP0059568, PW060507)

Organism: Homo sapiens
Category: Disease

Reactions:
1. NADH + Dihydroxyacetone phosphate + Hydrogen Ion => NAD + Glycerol 3-phosphate; catalyst: Glycerol-3-phosphate dehydrogenase [NAD(+)], cytoplasmic (GPD1)
2. Isotridecanoyl-CoA + Glycerol 3-phosphate => Coenzyme A + LPA(i-13:0/0:0); catalyst: Glycerol-3-phosphate acyltransferase 1, mitochondrial (GPAM)
3. LPA(i-13:0/0:0) + Isoeicosanoyl-CoA => Coenzyme A + PA(i-13:0/i-20:0); catalyst: 1-acyl-sn-glycerol-3-phosphate acyltransferase epsilon (AGPAT5)
4. Cytidine triphosphate + PA(i-13:0/i-20:0) => CDP-DG(i-13:0/i-20:0) + Pyrophosphate; catalyst: Phosphatidate cytidylyltransferase 2 (CDS2); EC 2.7.7.41
5. CDP-DG(i-13:0/i-20:0) + Glycerol 3-phosphate => Cytidine monophosphate + PGP(i-13:0/i-20:0); catalyst: CDP-diacylglycerol--glycerol-3-phosphate 3-phosphatidyltransferase, mitochondrial (PGS1); EC 2.7.8.5
6. Water + PGP(i-13:0/i-20:0) => PG(i-13:0/i-20:0) + Phosphate; catalyst: Phosphatidylglycerophosphatase and protein-tyrosine phosphatase 1 (PTPMT1)
7. CDP-DG(a-17:0/i-17:0) + PG(i-13:0/i-20:0) => Cytidine monophosphate + CL(i-13:0/i-20:0/a-17:0/i-17:0); catalyst: Cardiolipin synthase (CRLS1)

Linked pathways:
Glycolysis via Dihydroxyacetone phosphate

Proteins:
Phosphatidate cytidylyltransferase 2 (CDS2, O95674); Cardiolipin synthase (CRLS1, Q9UJA2); CDP-diacylglycerol--glycerol-3-phosphate 3-phosphatidyltransferase, mitochondrial (PGS1, Q32NB8); Glycerol-3-phosphate acyltransferase 1, mitochondrial (GPAM, Q9HCL2); Glycerol-3-phosphate dehydrogenase [NAD(+)], cytoplasmic (GPD1, P21695); Phosphatidylglycerophosphatase and protein-tyrosine phosphatase 1 (PTPMT1, Q8WUK0); 1-acyl-sn-glycerol-3-phosphate acyltransferase epsilon (AGPAT5, Q9NUQ2)

Metabolites:
CDP-DG(a-17:0/i-17:0); CDP-DG(i-13:0/i-20:0); CL(i-13:0/i-20:0/a-17:0/i-17:0); Coenzyme A; Cytidine monophosphate; Cytidine triphosphate; Dihydroxyacetone phosphate; Glycerol 3-phosphate; Hydrogen Ion; Isoeicosanoyl-CoA; Isotridecanoyl-CoA; LPA(i-13:0/0:0); NAD; NADH; PA(i-13:0/i-20:0); PG(i-13:0/i-20:0); PGP(i-13:0/i-20:0); Phosphate; Pyrophosphate; Water

Summary:
Cardiolipin (CL) is an important component of the inner mitochondrial membrane where it constitutes about 20% of the total lipid composition. It is essential for the optimal function of numerous enzymes that are involved in mitochondrial energy metabolism. (Wikipedia) Cardiolipin biosynthesis occurs mainly in the mitochondria, but there also exists an alternative synthesis route for CDP-diacylglycerol that takes place in the endoplasmic reticulum. This second route may supplement this pathway. All membrane-localized enzymes are coloured dark green in the image. First, dihydroxyacetone phosphate (or glycerone phosphate) from glycolysis is used by the cytosolic enzyme glycerol-3-phosphate dehydrogenase [NAD(+)] to synthesize sn-glycerol 3-phosphate. Second, the mitochondrial outer membrane enzyme glycerol-3-phosphate acyltransferase esterifies an acyl-group to the sn-1 position of sn-glycerol 3-phosphate to form 1-acyl-sn-glycerol 3-phosphate (lysophosphatidic acid or LPA). Third, the enzyme 1-acyl-sn-glycerol-3-phosphate acyltransferase converts LPA into phosphatidic acid (PA or 1,2-diacyl-sn-glycerol 3-phosphate) by esterifying an acyl-group to the sn-2 position of the glycerol backbone. PA is then transferred to the inner mitochondrial membrane to continue cardiolipin synthesis. Fourth, magnesium-dependent phosphatidate cytidylyltransferase catalyzes the conversion of PA into CDP-diacylglycerol. Fifth, CDP-diacylglycerol--glycerol-3-phosphate 3-phosphatidyltransferase synthesizes phosphatidylglycerophosphate (PGP). Sixth, phosphatidylglycerophosphatase and protein-tyrosine phosphatase dephosphorylates PGP to form phosphatidylglycerol (PG). Last, cardiolipin synthase catalyzes the synthesis of cardiolipin by transferring a phosphatidyl group from a second CDP-diacylglycerol to PG. It requires a divalent metal cation cofactor. Newly synthesized cardiolipins undergo remodeling, a process carried out by the enzyme tafazzin. A mutated tafazzin gene disrupts this post-synthetic remodeling and causes Barth syndrome (BTHS), an X-linked human disease (PMID: 16973164). BTHS patients seem to lack acyl specificity and consequently, many potential cardiolipin species can exist (PMID: 16226238).

References:
PMID 16678169, PMID 21173190, PMID 22409430, PMID 18238778, PMID 16460752, PMID 24549054, PMID 7772607, PMID 14702039, PMID 17974005